One subsystem of Gut microbiome atlas model msp_0379, a genome-scale metabolic model of Merdimonas faecis (metagenomic species pangenome msp_0379): 8 reactions.
The model file names no subsystems; reactions are grouped by the subsystem or pathway that their identifiers have in BiGG, VMH, KEGG or MetaCyc, so a group may be only a fragment of its pathway.

- ATP + Pyridoxal -> ADP + Pyridoxal phosphate in the cytosol. ATP:pyridoxal 5'-phosphotransferase (EC 2.7.1.35), no gene assigned.
- NADPH + H+ + Pyridoxal -> NADP + Pyridoxol in the cytosol. Pyridoxine:NADP+ 4-oxidoreductase (EC 1.1.1.65), no gene assigned.
- ATP + Pyridoxol -> ADP + Pyridoxine phosphate in the cytosol. ATP:pyridoxal 5'-phosphotransferase (EC 2.7.1.35), no gene assigned.
- ATP + PM -> ADP + Pyridoxamine phosphate in the cytosol. ATP:pyridoxal 5'-phosphotransferase (EC 2.7.1.35), no gene assigned.
- 2-Oxoglutarate + 4-(Phosphonooxy)-threonine <-> L-Glutamate + 2-Oxo-3-hydroxy-4-phosphobutanoate in the cytosol. O-Phospho-4-hydroxy-L-threonine:2-oxoglutarate aminotransferase (EC 2.6.1.52), no gene assigned.
- H2O + 4-(Phosphonooxy)-threonine -> Phosphate + H+ + 4-Hydroxy-L-threonine in the cytosol. O-Phospho-4-hydroxy-L-threonine phospho-lyase (adding water) (EC 4.2.3.1), no gene assigned.
- NAD + 4-(Phosphonooxy)-threonine <-> NADH + H+ + 2-Amino-3-oxo-4-phosphonooxybutyrate in the cytosol. NAD-dependent threonine 4-phosphate dehydrogenase (EC 1.1.1.262), no gene assigned.
- H+ + 2-Amino-3-oxo-4-phosphonooxybutyrate -> CO2 + 3-Amino-2-oxopropyl phosphate in the cytosol. rxn05116, no gene assigned.

Subsystem: Vitamin B6 metabolism